Cardiolipin Biosynthesis CL(12:0/16:0/20:0/20:1(11Z)) (SMP0006459, PW007257)

Organism: Saccharomyces cerevisiae
Category: Metabolite Pathway / Metabolic

Description:
The biosynthesis of cardiolipin (CL) begins in the endoplasmic reticulum. Glycerone phosphate interacts with an NADPH resulting in the release of NADP and glycerol 3-phosphate. Glycerol 3-phosphate reacts with glycerol-3-phosphate O-acyltransferase resulting in the release of 1-acyl-sn-glycerol 3-phosphate (lysophosphatidic acid or LysoPA). The resulting compound reacts with an acyl-CoA via lysophosphatidate acyltransferase, resulting in the release of a phosphatidic acid (PA or 1,2-diacyl-sn-glycerol 3-phosphate). Phosphatidic acid is transported to the mitochondrial outer membrane. Once in, it gets transported into the mitochondrial inner membrane. The phosphatidic acid reacts with cytidine triphosphate through a phosphatidate cytidyltransferase resulting in the release of a CDP-diacylglycerol (CDP-DG). The resulting compound reacts with a glycerol 3-phosphate through a CDP-diacylglycerol-glycerol-3-phosphate 3-phosphatidyltransferase resulting in the release of cytidine monophosphate and phosphatidylglycerophosphate (PGP). PGP reacts with phosphatidylglycerophosphatase GEP4 resulting in the release of phosphatidylglycerol (PG). PG reacts with a CDP-DG through a cardiolipin synthase resulting in the release of CL and cytidine monophosphate. Cardiolipin remodelling begins with the removal of an acyl chain to form 1-monolysocardiolipin (1-MLCL) via the lipase Cld1p. This is followed by the enzyme Taz1p transferring an acyl chain from a phospholipid (e.g. phosphatidylcholine) to reform cardiolipin.

Reactions and transport:
1. Hydrogen Ion + Glycerone phosphate + NADPH => NADP + Glycerol 3-phosphate
2. (2E)-Hexadecenoyl-CoA + Glycerol 3-phosphate => Coenzyme A + 1-palmitoylglycerol 3-phosphate; catalysed by Glycerol-3-phosphate O-acyltransferase (GPT2, SCT1)
3. Palmityl-CoA + 1-palmitoylglycerol 3-phosphate => Coenzyme A + PA(12:0/16:0); catalysed by oleoyl-CoA: lysophosphatidate acyltransferase (LOA1, ALE1, TGL4, SLC1, TGL5)
4. Transport: PA(12:0/16:0) [Mitochondrial Outer Membrane] => PA(12:0/16:0) [Inner Membrane]; transporter: Ups1/Mdm35p heterodimer (UPS1, MDM35)
5. Transport: PA(12:0/16:0) [Endoplasmic Reticulum] => PA(12:0/16:0) [Mitochondrial Outer Membrane]; transporter: ERMES COMPLEX (MMM1, MDM12, MDM10, MDM34)
6. PA(12:0/16:0) + Cytidine triphosphate + Hydrogen Ion => CDP-DG(12:0/16:0) + Pyrophosphate; catalysed by Phosphatidate cytidylyltransferase (CDS1, TAM41); EC 2.7.7.41
7. CDP-DG(12:0/16:0) + Glycerol 3-phosphate => Cytidine monophosphate + PGP(16:0/16:0) + Hydrogen Ion; catalysed by CDP-diacylglycerol--glycerol-3-phosphate 3-phosphatidyltransferase (PGS1); EC 2.7.8.5
8. Water + PGP(16:0/16:0) => PG(16:0/16:0) + Phosphate; catalysed by Phosphatidylglycerophosphatase GEP4, mitochondrial (GEP4); EC 3.1.3.27
9. CDP-DG(20:0/20:1(11Z)) + PG(16:0/16:0) => Cytidine monophosphate + Hydrogen Ion + CL(12:0/16:0/20:0/20:1(11Z)); catalysed by Cardiolipin synthase (CMP-forming) (CRD1); EC 2.7.8.41
10. CL(12:0/16:0/20:0/20:1(11Z)) => CL(12:0/16:0/20:0/20:1(11Z)) (the change is not specified)
11. CL(12:0/16:0/20:0/20:1(11Z)) => 1-MLCL(0:0/12:0/16:0/20:0); catalysed by lipase Cldp1 (CENPK1137D_3078)
12. 1-MLCL(0:0/12:0/16:0/20:0) => 2-MLCL(12:0/16:0/20:0/0:0)
13. 2-MLCL(12:0/16:0/20:0/0:0) => 2-MLCL(12:0/16:0/20:0/0:0) (the change is not specified)
14. 2-MLCL(12:0/16:0/20:0/0:0) => CL(12:0/16:0/20:0/20:1(11Z)); catalysed by transacylase Taz1p (CENPK1137D_1833)

Proteins:
Glycerol-3-phosphate O-acyltransferase 2 (GPT2, P36148); Glycerol-3-phosphate O-acyltransferase 1 (SCT1, P32784); acyl-CoA:lyso-phospholipid acyltransferase (ALE1, Q08548); Probable 1-acyl-sn-glycerol-3-phosphate acyltransferase (SLC1, P33333); Lipase 4 (TGL4, P36165); Lysophosphatidic acid:oleoyl-CoA acyltransferase 1 (LOA1, Q06508); Lipase 5 (TGL5, Q12043); CDP-diacylglycerol--glycerol-3-phosphate 3-phosphatidyltransferase (PGS1, P25578); Phosphatidate cytidylyltransferase, mitochondrial (TAM41, P53230); Phosphatidylglycerophosphatase GEP4, mitochondrial (GEP4, P38812); Protein UPS1, mitochondrial (UPS1, Q05776); Mitochondrial distribution and morphology protein 34 (MDM34, P53083); Phosphatidate cytidylyltransferase (CDS1, P38221); Mitochondrial distribution and morphology protein 35 (MDM35, O60200); Maintenance of mitochondrial morphology protein 1 (MMM1, P41800); Mitochondrial distribution and morphology protein 10 (MDM10, P18409); Mitochondrial distribution and morphology protein 12 (MDM12, Q92328); Cardiolipin synthase (CMP-forming) (CRD1, Q07560); lipase Cldp1 (CENPK1137D_3078, N1P9W4); transacylase Taz1p (CENPK1137D_1833, N1NWI7)

Metabolites:
(2E)-Hexadecenoyl-CoA; 1-MLCL(0:0/12:0/16:0/20:0); 1-palmitoylglycerol 3-phosphate; 2-MLCL(12:0/16:0/20:0/0:0); CDP-DG(12:0/16:0); CDP-DG(20:0/20:1(11Z)); CL(12:0/16:0/20:0/20:1(11Z)); Coenzyme A; Cytidine monophosphate; Cytidine triphosphate; Glycerol 3-phosphate; Glycerone phosphate; Hydrogen Ion; NADP; NADPH; PA(12:0/16:0); PG(16:0/16:0); PGP(16:0/16:0); Palmityl-CoA; Phosphate; Pyrophosphate; Water

References:
PMID 8196651, PMID 7961476, PMID 15210723, PMID 7476212, PMID 8789261, PMID 9169874, PMID 11544256, PMID 8196765, PMID 24374639, PMID 7608137, PMID 1332308, PMID 8972579, PMID 8203164